L-proline biosynthesis III in an organism or community that the file does not name
Subsystem of Mergem of draft translated to metanetx (mergem v1.1.0) (natJimenez/eukaryo_methods), a genome-scale metabolic model of an organism or community that the file does not name. It holds 4 reactions and 4 genes.
The model file names no subsystems; reactions are grouped by the subsystem or pathway that their identifiers have in BiGG, VMH, KEGG or MetaCyc, so a group may be only a fragment of its pathway.

reaction | equation | compartment | EC | gene rule | PMID
Ornithine--oxo-glutarate aminotransferase | L-ornithine + 2-oxoglutarate <=> L-glutamate + L-glutamate-5-semialdehyde | cytosol | - | gp_EGW__ZERO____ZERO____EIGHT____SEVEN____THREE______FOUR____SIX______ONE__ | -
glutamate 5-kinase | ATP + L-glutamate => γ-L-glutamyl 5-phosphate + ADP | cytosol | - | gp_EGV__NINE____FIVE____ONE____SIX____EIGHT______FOUR____SIX______ONE__ | -
glutamate-5-semialdehyde dehydrogenase | γ-L-glutamyl 5-phosphate + NADPH + H+ => L-glutamate-5-semialdehyde + phosphate + NADP+ | cytosol | - | gp_EGV__NINE____FIVE____ONE____SIX____EIGHT______FOUR____SIX______ONE__ | -
pyrroline-5-carboxylate reductase | (S)-1-pyrroline-5-carboxylate + NAD(P)H + 2 H+ => L-proline + NAD(P)+ | cytosol | - | gp_EGW__ZERO____SIX____TWO____SIX____EIGHT______FOUR____SIX______ONE__ or gp_EGW__ONE____ONE____ONE____SEVEN____TWO______FOUR____SIX______ONE__ | -

Genes: gp_EGV__NINE____FIVE____ONE____SIX____EIGHT______FOUR____SIX______ONE__, gp_EGW__ZERO____ZERO____EIGHT____SEVEN____THREE______FOUR____SIX______ONE__, gp_EGW__ZERO____SIX____TWO____SIX____EIGHT______FOUR____SIX______ONE__, gp_EGW__ONE____ONE____ONE____SEVEN____TWO______FOUR____SIX______ONE__